Pathway: Metabolic pathways - Klebsiella pneumoniae subsp. pneumoniae ATCC 43816 KPPR1 (part 6 of 11)
KEGG pathway kpt01100
Organism: Klebsiella pneumoniae subsp. pneumoniae ATCC 43816 KPPR1 (Prokaryotes > Bacteria > Enterobacteria > Klebsiella)
Genes are placed on KEGG's reference pathway by orthology. The organism may not use every step.

## C10-C20 isoprenoid biosynthesis, bacteria (module M00364, complete in this genome)
(2) Geranyl diphosphate + Isopentenyl diphosphate <=> trans,trans-Farnesyl diphosphate. Geranyl diphosphate + Isopentenyl diphosphate <=> Diphosphate + trans,trans-Farnesyl diphosphate (R02003, EC 2.5.1.10). Catalysed by farnesyl diphosphate synthase: ispA.
(3) trans,trans-Farnesyl diphosphate + Isopentenyl diphosphate <=> Geranylgeranyl diphosphate. Reaction R02061. No gene is listed for this step.

## Glutathione biosynthesis, glutamate => glutathione (module M00118, complete in this genome)
(1) L-Glutamate <=> gamma-L-Glutamyl-L-cysteine. ATP + L-Glutamate + L-Cysteine <=> ADP + Orthophosphate + gamma-L-Glutamyl-L-cysteine (R00894, EC 6.3.2.2). Catalysed by glutamate---cysteine ligase: gshA (VK055_4497); glutamate---cysteine ligase / carboxylate-amine ligase: ybdK (VK055_1976).
(2) gamma-L-Glutamyl-L-cysteine <=> Glutathione. ATP + gamma-L-Glutamyl-L-cysteine + Glycine <=> ADP + Orthophosphate + Glutathione (R00497, EC 6.3.2.3). Catalysed by glutathione synthase: gshB (VK055_4099).

## Phosphate acetyltransferase-acetate kinase pathway, acetyl-CoA => acetate (module M00579, complete in this genome)
(1) Acetyl-CoA <=> Acetyl phosphate. Acetyl-CoA + Orthophosphate <=> CoA + Acetyl phosphate (R00230, EC 2.3.1.8). Catalysed by phosphotransacetylase: pta (VK055_4719); phosphate acetyltransferase: pta2 (VK055_4827).
(2) Acetyl phosphate <=> Acetate. ATP + Acetate <=> ADP + Acetyl phosphate (R00315, EC 2.7.2.1). Catalysed by acetate kinase: ackA3 (VK055_4828).

## Glycogen degradation, glycogen => glucose-6P (module M00855, complete in this genome)
(1) Starch <=> D-Glucose 1-phosphate. Starch + Orthophosphate <=> Amylose + D-Glucose 1-phosphate (R02111, EC 2.4.1.1). Catalysed by glycogen phosphorylase: pygB (VK055_1483), glgP (VK055_3677), glgP2 (VK055_3684); 4-alpha-glucanotransferase: malQ (VK055_3685); pullulanase: pulA (VK055_2405); glycogen debranching enzyme: glgX (VK055_3674).
(2) D-Glucose 1-phosphate <=> D-Glucose 6-phosphate (R08639, EC 5.4.2.2). Catalysed by phosphoglucomutase: pgm (VK055_1820).

## Proline degradation, proline => glutamate (module M00970, complete in this genome)
(1) L-Proline <=> (S)-1-Pyrroline-5-carboxylate. L-Proline + Quinone <=> (S)-1-Pyrroline-5-carboxylate + Hydroquinone (R01253, EC 1.5.5.2). Catalysed by RHH-type transcriptional regulator, proline utilization regulon repressor / proline dehydrogenase / delta 1-pyrroline-5-carboxylate dehydrogenase: VK055_1436.
(2) (S)-1-Pyrroline-5-carboxylate <=> L-Glutamate 5-semialdehyde. L-Glutamate 5-semialdehyde <=> (S)-1-Pyrroline-5-carboxylate + H2O (R03314). Non-enzymatic.
(3) L-Glutamate 5-semialdehyde <=> L-Glutamate. L-Glutamate 5-semialdehyde + NADP+ + H2O <=> L-Glutamate + NADPH + H+ (R13148, EC 1.2.1.88). Catalysed by RHH-type transcriptional regulator, proline utilization regulon repressor / proline dehydrogenase / delta 1-pyrroline-5-carboxylate dehydrogenase: VK055_1436.

## UDP-ManNAcA biosynthesis, UDP-GlcNAc => UDP-ManNAcA (module M01014, complete in this genome)
(1) UDP-N-acetyl-alpha-D-glucosamine <=> UDP-N-acetyl-D-mannosamine (R00420, EC 5.1.3.14). Catalysed by UDP-N-acetylglucosamine 2-epimerase (non-hydrolysing): VK055_3189.
(2) UDP-N-acetyl-D-mannosamine <=> UDP-N-acetyl-D-mannosaminouronate. UDP-N-acetyl-D-mannosamine + 2 NAD+ + H2O <=> UDP-N-acetyl-D-mannosaminouronate + 2 NADH + 2 H+ (R03317, EC 1.1.1.336). Catalysed by UDP-N-acetyl-D-mannosaminuronic acid dehydrogenase: VK055_3188.

## Cobalamin biosynthesis, anaerobic, uroporphyrinogen III => sirohydrochlorin => cobyrinate a,c-diamide (module M00924, partly present)
(1) Uroporphyrinogen III <=> Precorrin 2. Reaction R03194 (cysG2, cysG, VK055_3173), as in step 6 of module M00846.
(2) Precorrin 2 <=> Sirohydrochlorin. Reaction R03947 (cysG2, cysG), as in step 7 of module M00846.
(3) Sirohydrochlorin <=> Cobalt-sirohydrochlorin. Sirohydrochlorin + Cobalt ion <=> Cobalt-sirohydrochlorin + 2 H+ (R05807, EC 4.99.1.3). Catalysed by sirohydrochlorin cobaltochelatase: VK055_4336.
(4) Cobalt-sirohydrochlorin <=> Cobalt-factor III. Cobalt-sirohydrochlorin + S-Adenosyl-L-methionine <=> Cobalt-factor III + S-Adenosyl-L-homocysteine (R05808, EC 2.1.1.151). Catalysed by precorrin-2/cobalt-factor-2 C20-methyltransferase: cobI (VK055_4337).
(5) Cobalt-factor III <=> Cobalt-precorrin 4. S-Adenosyl-L-methionine + Cobalt-factor III + Reduced acceptor <=> S-Adenosyl-L-homocysteine + Cobalt-precorrin 4 + Acceptor (R11580, EC 2.1.1.272). Catalysed by precorrin-3B C17-methyltransferase / cobalt-factor III methyltransferase: cobJ (VK055_4334).
(6) Cobalt-precorrin 4 <=> Cobalt-precorrin 5A. Cobalt-precorrin 4 + S-Adenosyl-L-methionine <=> Cobalt-precorrin 5A + S-Adenosyl-L-homocysteine (R05810, EC 2.1.1.271). Catalysed by precorrin-4/cobalt-precorrin-4 C11-methyltransferase: cobM (VK055_4332).
(7) Cobalt-precorrin 5A <=> Cobalt-precorrin 5B. Cobalt-precorrin 5A + H2O <=> Cobalt-precorrin 5B + Acetaldehyde (R07772, EC 3.7.1.12). Catalysed by cobalt-precorrin 5A hydrolase: VK055_4333.
(8) Cobalt-precorrin 5B <=> Cobalt-precorrin 6. Cobalt-precorrin 5B + S-Adenosyl-L-methionine <=> Cobalt-precorrin 6 + S-Adenosyl-L-homocysteine (R07773, EC 2.1.1.195). Catalysed by cobalt-precorrin-5B (C1)-methyltransferase: cbiD (VK055_4329).
(9) Cobalt-precorrin 6 <=> Cobalt-dihydro-precorrin 6. Cobalt-precorrin 6 + NADH + H+ <=> Cobalt-dihydro-precorrin 6 + NAD+ (R05812, EC 1.3.1.106). Catalysed by precorrin-6A/cobalt-precorrin-6A reductase: cobK (VK055_4335).
(10) Cobalt-dihydro-precorrin 6 <=> Cobalt-precorrin 7. Cobalt-dihydro-precorrin 6 + S-Adenosyl-L-methionine <=> Cobalt-precorrin 7 + S-Adenosyl-L-homocysteine + CO2 (R07774, EC 2.1.1.196). Catalysed by cobalt-precorrin-6B (C15)-methyltransferase: cbiT (VK055_4331).
(11) Cobalt-precorrin 7 <=> Cobalt-precorrin 8. Cobalt-precorrin 7 + S-Adenosyl-L-methionine <=> Cobalt-precorrin 8 + S-Adenosyl-L-homocysteine (R07775, EC 2.1.1.289). Catalysed by cobalt-precorrin-7 (C5)-methyltransferase: cbiE (VK055_4330).
(12) Cobalt-precorrin 8 <=> Cobyrinate (R05814, EC 5.4.99.60). Catalysed by precorrin-8X/cobalt-precorrin-8 methylmutase: VK055_4328.
(13) Cobyrinate <=> Cob(II)yrinate a,c diamide. Cobyrinate + 2 L-Glutamine + 2 ATP + 2 H2O <=> Cob(II)yrinate a,c diamide + 2 L-Glutamate + 2 ADP + 2 Orthophosphate (R05815, EC 6.3.5.11). Catalysed by cobyrinic acid a,c-diamide synthase: cobB (VK055_4326).

## Reductive citrate cycle (Arnon-Buchanan cycle) (module M00173, partly present)
(1) Acetyl-CoA <=> Pyruvate. Reaction R01196 (nifJ), as in the alternative to steps 1-3 of module M00307. Alternatively: Reaction R10866 (nifJ), as in the alternative to steps 1-3 of module M00307.
(2) Pyruvate <=> Phosphoenolpyruvate. ATP + Pyruvate + H2O <=> AMP + Phosphoenolpyruvate + Orthophosphate (R00199, EC 2.7.9.2). Catalysed by pyruvate, water dikinase: ppsA (VK055_0297).
(3) Phosphoenolpyruvate <=> Oxaloacetate. Orthophosphate + Oxaloacetate <=> H2O + Phosphoenolpyruvate + CO2 (R00345, EC 4.1.1.31). Catalysed by phosphoenolpyruvate carboxylase: ppc (VK055_3231).
(4) Oxaloacetate <=> (S)-Malate. Reaction R00342 (mdh), as in step 10 of module M00009.
(5) (S)-Malate <=> Fumarate. Reaction R01082 (VK055_0329, fumA2, fumA, fumC), as in step 9 of module M00009.
(6) Fumarate <=> Succinate. Reaction R02164 (sdhA, sdhB, sdhC, sdhD, frdA, frdB, frdC, frdD), as in step 8 of module M00009. Alternatively: Succinate + NAD+ <=> Fumarate + NADH + H+ (R00402, EC 1.3.1.6). Catalysed by fumarate reductase (NADH): VK055_0954.
(7) Succinate <=> Succinyl-CoA. Reaction R00405 (sucD, sucC), as in step 7 of module M00009.
(8) Succinyl-CoA <=> 2-Oxoglutarate. Reaction R01197. No gene is listed for this step.
(9) 2-Oxoglutarate <=> Isocitrate. Reaction R00267 (icd), as in step 3 of module M00009.
(10) Isocitrate <=> cis-Aconitate. Reaction R01900 (acnA, acnB), as in step 2 of module M00009.
(11) cis-Aconitate <=> Citrate. Reaction R01325 (acnA, acnB), as in step 2 of module M00009.
(12) Citrate <=> (3S)-Citryl-CoA. Reaction R01322. No gene is listed for this step.
(13) (3S)-Citryl-CoA <=> Oxaloacetate + Acetyl-CoA. Reaction R00354. No gene is listed for this step.

## Reductive pentose phosphate cycle (Calvin cycle) (module M00165, partly present)
(1) CO2 + D-Ribulose 1,5-bisphosphate <=> 3-Phospho-D-glycerate. Reaction R00024. No gene is listed for this step.
(2) 3-Phospho-D-glycerate <=> 3-Phospho-D-glyceroyl phosphate. Reaction R01512 (VK055_4127), as in step 7 of module M00001.
(3) 3-Phospho-D-glyceroyl phosphate <=> D-Glyceraldehyde 3-phosphate. Reaction R01061 (gap, gap2), as in step 6 of module M00001.
(4) D-Glyceraldehyde 3-phosphate <=> Glycerone phosphate. Reaction R01015 (tpiA2), as in step 5 of module M00001.
(5) D-Glyceraldehyde 3-phosphate + Glycerone phosphate <=> D-Fructose 1,6-bisphosphate. Reaction R01068 (fba, fbaA, VK055_4977), as in step 4 of module M00001.
(6) D-Fructose 1,6-bisphosphate <=> D-Fructose 6-phosphate. Reaction R00762 (glpX, VK055_2839), as in step 8 of module M00003.
(7) D-Fructose 6-phosphate + D-Glyceraldehyde 3-phosphate <=> D-Erythrose 4-phosphate + D-Xylulose 5-phosphate. Reaction R01067 (tkt, VK055_1701, VK055_1702, VK055_1942, VK055_1943, tkt3, tkt2), as in step 8 of module M00004.
(8) D-Erythrose 4-phosphate + Glycerone phosphate <=> Sedoheptulose 1,7-bisphosphate. Sedoheptulose 1,7-bisphosphate <=> Glycerone phosphate + D-Erythrose 4-phosphate (R01829, EC 4.1.2.13). Catalysed by fructose-bisphosphate aldolase, class II: fba, fbaA; fructose-bisphosphate aldolase, class I: VK055_4977.
(9) From the product of step 7: D-Erythrose 4-phosphate + D-Fructose 6-phosphate <=> Sedoheptulose 7-phosphate + D-Glyceraldehyde 3-phosphate. Reaction R08575 (tal, tal3, tal2), as in step 7 of module M00004.
(10) From the product of step 8: Sedoheptulose 1,7-bisphosphate <=> Sedoheptulose 7-phosphate. Reaction R01845. No gene is listed for this step.
(11) Sedoheptulose 7-phosphate + D-Glyceraldehyde 3-phosphate <=> D-Ribose 5-phosphate + D-Xylulose 5-phosphate. Reaction R01641 (tkt, VK055_1701, VK055_1702, VK055_1942, VK055_1943, tkt3, tkt2), as in step 6 of module M00004.
(12) D-Ribose 5-phosphate <=> D-Ribulose 5-phosphate. Reaction R01056 (rpiA, rpiB), as in step 5 of module M00004.
(13) From the product of step 11: D-Xylulose 5-phosphate <=> D-Ribulose 5-phosphate. Reaction R01529 (rpe), as in step 4 of module M00004.
(14) D-Ribulose 5-phosphate <=> D-Ribulose 1,5-bisphosphate. ATP + D-Ribulose 5-phosphate <=> ADP + D-Ribulose 1,5-bisphosphate (R01523, EC 2.7.1.19). Catalysed by phosphoribulokinase: VK055_3733.

## Cobalamin biosynthesis, aerobic, uroporphyrinogen III => precorrin 2 => cobyrinate a,c-diamide (module M00925, partly present)
(1) Uroporphyrinogen III <=> Precorrin 2. Reaction R03194 (cysG2, cysG, VK055_3173), as in step 6 of module M00846.
(2) Precorrin 2 <=> Precorrin 3A. S-Adenosyl-L-methionine + Precorrin 2 <=> S-Adenosyl-L-homocysteine + Precorrin 3A + H+ (R03948, EC 2.1.1.130). Catalysed by precorrin-2/cobalt-factor-2 C20-methyltransferase: cobI.
(3) Precorrin 3A <=> Precorrin 3B. Reaction R05217. No gene is listed for this step.
(4) Precorrin 3B <=> Precorrin 4. S-Adenosyl-L-methionine + Precorrin 3B <=> S-Adenosyl-L-homocysteine + Precorrin 4 (R05180, EC 2.1.1.131). Catalysed by precorrin-3B C17-methyltransferase / cobalt-factor III methyltransferase: cobJ.
(5) Precorrin 4 <=> Precorrin 5. S-Adenosyl-L-methionine + Precorrin 4 <=> S-Adenosyl-L-homocysteine + Precorrin 5 (R05181, EC 2.1.1.133). Catalysed by precorrin-4/cobalt-precorrin-4 C11-methyltransferase: cobM.
(6) Precorrin 5 <=> Precorrin 6X. Reaction R05219. No gene is listed for this step.
(7) Precorrin 6X <=> Precorrin 6Y. Precorrin 6Y + NADP+ <=> Precorrin 6X + NADPH + H+ (R05150, EC 1.3.1.54). Catalysed by precorrin-6A/cobalt-precorrin-6A reductase: cobK.
(8) Precorrin 6Y <=> Precorrin 8X. Reaction R05149. No gene is listed for this step.
(9) Precorrin 8X <=> Hydrogenobyrinate (R05177, EC 5.4.99.61). Catalysed by precorrin-8X/cobalt-precorrin-8 methylmutase: VK055_4328.
(10) Hydrogenobyrinate <=> Hydrogenobyrinate a,c diamide. Hydrogenobyrinate + 2 L-Glutamine + 2 ATP + 2 H2O <=> Hydrogenobyrinate a,c diamide + 2 Orthophosphate + 2 L-Glutamate + 2 ADP (R05224, EC 6.3.5.9). Catalysed by cobyrinic acid a,c-diamide synthase: cobB.
(11) Hydrogenobyrinate a,c diamide <=> Cob(II)yrinate a,c diamide. Reaction R05227. No gene is listed for this step.

## Formaldehyde assimilation, serine pathway (module M00346, partly present)
(1) Glycine <=> L-Serine. 5,10-Methylenetetrahydrofolate + Glycine + H2O <=> Tetrahydrofolate + L-Serine (R00945, EC 2.1.2.1). Catalysed by glycine hydroxymethyltransferase: glyA (VK055_4625).
(2) L-Serine <=> Hydroxypyruvate. Reaction R00588. No gene is listed for this step.
(3) Hydroxypyruvate <=> D-Glycerate. D-Glycerate + NAD+ <=> Hydroxypyruvate + NADH + H+ (R01388, EC 1.1.1.81). Catalysed by glyoxylate/hydroxypyruvate/2-ketogluconate reductase: ghrB (VK055_3554); glyoxylate/hydroxypyruvate reductase: VK055_1411, VK055_4542.
(4) D-Glycerate <=> 2-Phospho-D-glycerate. D-Glycerate + ATP <=> 2-Phospho-D-glycerate + ADP (R08572, EC 2.7.1.165). Catalysed by glycerate 2-kinase: VK055_0793, VK055_3930, VK055_4385; glycerate 2-kinase: VK055_1198.
(5) 2-Phospho-D-glycerate <=> Phosphoenolpyruvate. Reaction R00658 (eno), as in step 9 of module M00001.
(6) Phosphoenolpyruvate <=> Oxaloacetate. Reaction R00345 (ppc), as in step 3 of module M00173.
(7) Oxaloacetate <=> (S)-Malate. Reaction R00342 (mdh), as in step 10 of module M00009.
(8) (S)-Malate <=> L-Malyl-CoA. Reaction R01256. No gene is listed for this step.
(9) L-Malyl-CoA <=> Glyoxylate. Reaction R00473. No gene is listed for this step.
(10) Glyoxylate <=> Glycine. Reaction R00588. No gene is listed for this step.

## Xylene degradation, xylene => methylbenzoate (module M00537, partly present)
(1) p-Xylene <=> 4-Methylbenzyl alcohol. Reaction R05288. No gene is listed for this step.
(2) 4-Methylbenzyl alcohol <=> p-Tolualdehyde. 4-Methylbenzyl alcohol + NAD+ <=> p-Tolualdehyde + NADH + H+ (R05282, EC 1.1.1.90). Catalysed by aryl-alcohol dehydrogenase: xylB (VK055_0533).
(3) p-Tolualdehyde <=> Toluate. p-Tolualdehyde + NADP+ + H2O <=> Toluate + NADPH + H+ (R05289, EC 1.2.1.28). Catalysed by benzaldehyde dehydrogenase (NAD): VK055_0562.
(4) New starting compound: o-Xylene <=> 2-Methylbenzyl alcohol. Reaction R05442. No gene is listed for this step.
(5) 2-Methylbenzyl alcohol <=> 2-Methylbenzaldehyde. 2-Methylbenzyl alcohol + NAD+ <=> 2-Methylbenzaldehyde + NADH + H+ (R05348, EC 1.1.1.90). Catalysed by aryl-alcohol dehydrogenase: xylB.
(6) 2-Methylbenzaldehyde <=> o-Toluate. 2-Methylbenzaldehyde + NADP+ + H2O <=> o-Toluate + NADPH + H+ (R05663, EC 1.2.1.28). Catalysed by benzaldehyde dehydrogenase (NAD): VK055_0562.
(7) New starting compound: m-Xylene <=> 3-Methylbenzyl alcohol. Reaction R05443. No gene is listed for this step.
(8) 3-Methylbenzyl alcohol <=> 3-Methylbenzaldehyde. 3-Methylbenzyl alcohol + NAD+ <=> 3-Methylbenzaldehyde + NADH + H+ (R05347, EC 1.1.1.90). Catalysed by aryl-alcohol dehydrogenase: xylB.
(9) 3-Methylbenzaldehyde <=> m-Methylbenzoate. 3-Methylbenzaldehyde + NADP+ + H2O <=> m-Methylbenzoate + NADPH + H+ (R05664, EC 1.2.1.28). Catalysed by benzaldehyde dehydrogenase (NAD): VK055_0562.

## Lysine degradation, bacteria, L-lysine => D-lysine => succinate (module M00960, partly present)
(1) L-Lysine <=> D-Lysine (R00460, EC 5.1.1.10). Catalysed by amino-acid racemase: VK055_4271.
(2) D-Lysine <=> 6-Amino-2-oxohexanoate. Reaction R13034. No gene is listed for this step.
(3) 6-Amino-2-oxohexanoate <=> Delta1-Piperideine-2-carboxylate. 6-Amino-2-oxohexanoate <=> Delta1-Piperideine-2-carboxylate + H2O (R04175). Non-enzymatic.
(4) Delta1-Piperideine-2-carboxylate <=> L-Pipecolate. L-Pipecolate + NADP+ <=> Delta1-Piperideine-2-carboxylate + NADPH + H+ (R02203, EC 1.5.1.21). Catalysed by delta1-piperideine-2-carboxylate reductase: dpkA (VK055_2646).
(5) L-Pipecolate <=> (S)-2,3,4,5-Tetrahydropyridine-2-carboxylate. Reaction R08414. No gene is listed for this step.
(6) (S)-2,3,4,5-Tetrahydropyridine-2-carboxylate <=> L-2-Aminoadipate 6-semialdehyde. Reaction R02317. No gene is listed for this step.
(7) L-2-Aminoadipate 6-semialdehyde <=> L-2-Aminoadipate. Reaction R13037. No gene is listed for this step.
(8) L-2-Aminoadipate <=> 2-Oxoadipate. L-2-Aminoadipate + 2-Oxoglutarate <=> 2-Oxoadipate + L-Glutamate (R01939, EC 2.6.1.39). Catalysed by 2-aminoadipate transaminase: VK055_4059.
(9) 2-Oxoadipate <=> (R)-2-Hydroxyglutarate. 2-Oxoadipate + Oxygen <=> (R)-2-Hydroxyglutarate + CO2 (R13011, EC 1.13.11.93). Catalysed by 2-oxoadipate dioxygenase/decarboxylase: VK055_0531.
(10) (R)-2-Hydroxyglutarate <=> 2-Oxoglutarate (R13036, EC 1.1.-.-). Catalysed by (R)-2-hydroxyglutarate dehydrogenase: VK055_0300.
(11) 2-Oxoglutarate <=> Succinate. Reaction R12216 (VK055_2308), as in step 6 of module M00956.

## Methylcitrate cycle (module M00982, partly present)
(1) Oxaloacetate + Propanoyl-CoA <=> 2-Methylcitrate. Reaction R00931. No gene is listed for this step.
(2) 2-Methylcitrate <=> 2-Methyl-trans-aconitate. Reaction R11263. No gene is listed for this step.
(3) 2-Methyl-trans-aconitate <=> (Z)-But-2-ene-1,2,3-tricarboxylate. Reaction R11264. No gene is listed for this step.
(4) (Z)-But-2-ene-1,2,3-tricarboxylate <=> (2S,3R)-3-Hydroxybutane-1,2,3-tricarboxylate. (2S,3R)-3-Hydroxybutane-1,2,3-tricarboxylate <=> (Z)-But-2-ene-1,2,3-tricarboxylate + H2O (R04425, EC 4.2.1.99). Catalysed by aconitate hydratase 2 / 2-methylisocitrate dehydratase: acnB; aconitate hydratase A / 2-methylisocitrate dehydratase: acnA.
(5) (2S,3R)-3-Hydroxybutane-1,2,3-tricarboxylate <=> Succinate. (2S,3R)-3-Hydroxybutane-1,2,3-tricarboxylate <=> Pyruvate + Succinate (R00409, EC 4.1.3.30). Catalysed by isocitrate/methylisocitrate lyase: aceA.
(6) Succinate <=> Fumarate. Reaction R02164 (sdhA, sdhB, sdhC, sdhD, frdA, frdB, frdC, frdD), as in step 8 of module M00009.
(7) Fumarate <=> (S)-Malate. Reaction R01082 (VK055_0329, fumA2, fumA, fumC), as in step 9 of module M00009.
(8) (S)-Malate <=> Oxaloacetate. Reaction R00342 (mdh), as in step 10 of module M00009. Alternatively: Reaction R00361 (mqo, mqo2), as in step 10 of module M00009.

## Purine degradation, xanthine => urea (module M00546, partly present)
(1) Xanthine <=> Urate. Reaction R02103 or R02107. No gene is listed for this step.
(2) Urate <=> 5-Hydroxyisourate. Urate + NADH + H+ + Oxygen <=> 5-Hydroxyisourate + NAD+ + H2O (R09514, EC 1.14.13.113). Catalysed by FAD-dependent urate hydroxylase: VK055_0825.
(3) 5-Hydroxyisourate <=> 5-Hydroxy-2-oxo-4-ureido-2,5-dihydro-1H-imidazole-5-carboxylate. 5-Hydroxyisourate + H2O <=> 5-Hydroxy-2-oxo-4-ureido-2,5-dihydro-1H-imidazole-5-carboxylate (R06601, EC 3.5.2.17). Catalysed by 5-hydroxyisourate hydrolase: uraH (VK055_0821), uraH2 (VK055_2060).
(4) 5-Hydroxy-2-oxo-4-ureido-2,5-dihydro-1H-imidazole-5-carboxylate <=> (S)-Allantoin. 5-Hydroxy-2-oxo-4-ureido-2,5-dihydro-1H-imidazole-5-carboxylate <=> (S)-Allantoin + CO2 (R06604, EC 4.1.1.97). Catalysed by 2-oxo-4-hydroxy-4-carboxy-5-ureidoimidazoline decarboxylase: VK055_0822.
(5) (S)-Allantoin <=> Allantoate. (S)-Allantoin + H2O <=> Allantoate (R02425, EC 3.5.2.5). Catalysed by allantoinase: VK055_0702.
(6) Allantoate <=> Urea. Reaction R02422. No gene is listed for this step.

## Cysteine biosynthesis, methionine => cysteine (module M00609, partly present)
(1) L-Methionine <=> S-Adenosyl-L-methionine. Reaction R00177 (metK), as in step 1 of module M00034.
(2) S-Adenosyl-L-methionine <=> S-Adenosyl-L-homocysteine. Reaction R10404. No gene is listed for this step.
(3) S-Adenosyl-L-homocysteine <=> S-Ribosyl-L-homocysteine. S-Adenosyl-L-homocysteine + H2O <=> S-Ribosyl-L-homocysteine + Adenine (R00194, EC 3.2.2.9). Catalysed by adenosylhomocysteine nucleosidase: mtnN.
(4) S-Ribosyl-L-homocysteine <=> L-Homocysteine. S-Ribosyl-L-homocysteine <=> (S)-4,5-Dihydroxypentane-2,3-dione + L-Homocysteine (R01291, EC 4.4.1.21). Catalysed by S-ribosylhomocysteine lyase: luxS (VK055_4498).
(5) L-Homocysteine <=> L-Cystathionine. Reaction R10305. No gene is listed for this step.
(6) L-Cystathionine <=> L-Cysteine. L-Cystathionine + H2O <=> L-Cysteine + Ammonia + 2-Oxobutanoate (R01001, EC 4.4.1.1). Catalysed by cystathionine gamma-lyase: metC3 (VK055_4065).

## Adenine ribonucleotide degradation, AMP => Urate (module M00958, partly present)
(1) AMP <=> IMP. Reaction R00181. No gene is listed for this step.
(2) IMP <=> Inosine. IMP + H2O <=> Inosine + Orthophosphate (R01126, EC 3.1.3.5, 3.1.3.-). Catalysed by 5'-nucleotidase: VK055_1835; 5'/3'-nucleotidase: VK055_0434, surE (VK055_4410); 5'-nucleotidase / UDP-sugar diphosphatase: VK055_2087; GMP/IMP 5'-nucleotidase: VK055_3701.
(3) From the substrate of step 1: AMP <=> Adenosine. AMP + H2O <=> Adenosine + Orthophosphate (R00183, EC 3.1.3.5). Catalysed by 5'-nucleotidase: VK055_1835; 5'/3'-nucleotidase: VK055_0434, surE; 5'-nucleotidase / UDP-sugar diphosphatase: VK055_2087.
(4) Adenosine <=> Inosine. Adenosine + H2O <=> Inosine + Ammonia (R01560, EC 3.5.4.4). Catalysed by adenosine deaminase: add (VK055_0519); purine-nucleoside/S-methyl-5'-thioadenosine phosphorylase / adenosine deaminase: VK055_0346, VK055_4584.
(5) Inosine <=> Hypoxanthine. Inosine + Orthophosphate <=> Hypoxanthine + alpha-D-Ribose 1-phosphate (R01863, EC 2.4.2.1). Catalysed by purine-nucleoside phosphorylase: deoD (VK055_2591); purine-nucleoside/S-methyl-5'-thioadenosine phosphorylase / adenosine deaminase: VK055_0346, VK055_4584; purine/pyrimidine-nucleoside phosphorylase: VK055_2221.
(6) Hypoxanthine <=> Xanthine. Reaction R01768 or R01769. No gene is listed for this step.
(7) Xanthine <=> Urate. Reaction R02103 or R02107. No gene is listed for this step.

## GABA (gamma-Aminobutyrate) shunt (module M00027, partly present)
(1) L-Glutamate <=> 4-Aminobutanoate. Reaction R00261. No gene is listed for this step.
(2) 4-Aminobutanoate <=> Succinate semialdehyde. 4-Aminobutanoate + 2-Oxoglutarate <=> Succinate semialdehyde + L-Glutamate (R01648, EC 2.6.1.19). Catalysed by 4-aminobutyrate aminotransferase: gabT2 (VK055_3645); 4-aminobutyrate aminotransferase / (S)-3-amino-2-methylpropionate transaminase / 5-aminovalerate transaminase: gabT.
(3) Succinate semialdehyde <=> Succinate. Succinate semialdehyde + NAD+ + H2O <=> Succinate + NADH + H+ (R00713, EC 1.2.1.16, 1.2.1.24). Catalysed by succinate-semialdehyde dehydrogenase / glutarate-semialdehyde dehydrogenase: VK055_1465, VK055_2310, VK055_2667; succinate-semialdehyde dehydrogenase: VK055_0855. Alternatively: Succinate semialdehyde + NADP+ + H2O <=> Succinate + NADPH + H+ (R00714, EC 1.2.1.16, 1.2.1.79). Catalysed by succinate-semialdehyde dehydrogenase / glutarate-semialdehyde dehydrogenase: VK055_1465, VK055_2310, VK055_2667; succinate-semialdehyde dehydrogenase: VK055_0855.

## C1-unit interconversion, prokaryotes (module M00140, partly present)
(1) Tetrahydrofolate <=> 5,10-Methylenetetrahydrofolate. Reaction R00945 (glyA), as in step 1 of module M00346.
(2) 5,10-Methylenetetrahydrofolate <=> 5,10-Methenyltetrahydrofolate. 5,10-Methylenetetrahydrofolate + NADP+ <=> 5,10-Methenyltetrahydrofolate + NADPH (R01220, EC 1.5.1.5). Catalysed by methylenetetrahydrofolate dehydrogenase (NADP+) / methenyltetrahydrofolate cyclohydrolase: folD (VK055_2063).
(3) 5,10-Methenyltetrahydrofolate <=> 10-Formyltetrahydrofolate. 5,10-Methenyltetrahydrofolate + H2O <=> 10-Formyltetrahydrofolate + H+ (R01655, EC 3.5.4.9). Catalysed by methylenetetrahydrofolate dehydrogenase (NADP+) / methenyltetrahydrofolate cyclohydrolase: folD.
(4) 10-Formyltetrahydrofolate <=> Tetrahydrofolate. Reaction R00943. No gene is listed for this step.

## Isoleucine biosynthesis, pyruvate => 2-oxobutanoate (module M00535, partly present)
(1) Pyruvate <=> (R)-2-Methylmalate. Reaction R07399. No gene is listed for this step.
(2) (R)-2-Methylmalate <=> 2-Methylmaleate. (R)-2-Methylmalate <=> 2-Methylmaleate + H2O (R03896, EC 4.2.1.35). Catalysed by 3-isopropylmalate/(R)-2-methylmalate dehydratase large subunit: leuC; 3-isopropylmalate/(R)-2-methylmalate dehydratase small subunit: leuD.
(3) 2-Methylmaleate <=> D-erythro-3-Methylmalate. 2-Methylmaleate + H2O <=> D-erythro-3-Methylmalate (R03898, EC 4.2.1.35). Catalysed by 3-isopropylmalate/(R)-2-methylmalate dehydratase large subunit: leuC; 3-isopropylmalate/(R)-2-methylmalate dehydratase small subunit: leuD.
(4) D-erythro-3-Methylmalate <=> 2-Oxobutanoate. 2-Oxobutanoate + CO2 + NADH + H+ <=> D-erythro-3-Methylmalate + NAD+ (R00994, EC 1.1.1.85). Catalysed by 3-isopropylmalate dehydrogenase: leuB.

## Guanine ribonucleotide degradation, GMP => Urate (module M00959, partly present)
(1) GMP <=> Guanosine. GMP + H2O <=> Guanosine + Orthophosphate (R01227, EC 3.1.3.5, 3.1.3.-). Catalysed by 5'-nucleotidase: VK055_1835; 5'/3'-nucleotidase: VK055_0434, surE; 5'-nucleotidase / UDP-sugar diphosphatase: VK055_2087; GMP/IMP 5'-nucleotidase: VK055_3701.
(2) Guanosine <=> Guanine. Guanosine + Orthophosphate <=> Guanine + alpha-D-Ribose 1-phosphate (R02147, EC 2.4.2.1). Catalysed by purine-nucleoside phosphorylase: deoD; purine-nucleoside/S-methyl-5'-thioadenosine phosphorylase / adenosine deaminase: VK055_0346, VK055_4584; purine/pyrimidine-nucleoside phosphorylase: VK055_2221.
(3) Guanine <=> Xanthine. Guanine + H2O <=> Xanthine + Ammonia (R01676, EC 3.5.4.3). Catalysed by guanine deaminase: guaD (VK055_0697), VK055_4780.
(4) Xanthine <=> Urate. Reaction R02103 or R02107. No gene is listed for this step.

## Toluene degradation, toluene => benzoate (module M00538, partly present)
(1) Toluene <=> Benzyl alcohol. Reaction R02550. No gene is listed for this step.
(2) Benzyl alcohol <=> Benzaldehyde. Benzyl alcohol + NAD+ <=> Benzaldehyde + NADH + H+ (R01763, EC 1.1.1.90). Catalysed by aryl-alcohol dehydrogenase: xylB.
(3) Benzaldehyde <=> Benzoate. Benzaldehyde + NAD+ + H2O <=> Benzoate + NADH + H+ (R01419, EC 1.2.1.28). Catalysed by benzaldehyde dehydrogenase (NAD): VK055_0562.

## GDP-DDmanHep biosynthesis, sedoheptulose-7P => GDP-DDmanHep (module M01028, partly present)
(1) Sedoheptulose 7-phosphate <=> D-glycero-alpha-D-manno-Heptose 7-phosphate (R09769, EC 5.3.1.28). Catalysed by D-sedoheptulose 7-phosphate isomerase: gmhA.
(2) D-glycero-alpha-D-manno-Heptose 7-phosphate <=> D-glycero-alpha-D-manno-Heptose 1,7-bisphosphate. Reaction R09770. No gene is listed for this step.
(3) D-glycero-alpha-D-manno-Heptose 1,7-bisphosphate <=> D-glycero-alpha-D-manno-Heptose 1-phosphate. D-glycero-alpha-D-manno-Heptose 1,7-bisphosphate + H2O <=> D-glycero-alpha-D-manno-Heptose 1-phosphate + Orthophosphate (R09771, EC 3.1.3.83). Catalysed by D-glycero-D-manno-heptose 1,7-bisphosphate phosphatase: yaeD.
(4) D-glycero-alpha-D-manno-Heptose 1-phosphate <=> GDP-D-glycero-alpha-D-manno-heptose. Reaction R09772. No gene is listed for this step.

## Further reactions
- 3-Hydroxypropionyl-CoA <=> Propenoyl-CoA. 3-Hydroxypropionyl-CoA <=> Propenoyl-CoA + H2O (R03045, EC 4.2.1.17). Catalysed by enoyl-CoA hydratase: VK055_1036; 3-hydroxyacyl-CoA dehydrogenase / enoyl-CoA hydratase / 3-hydroxybutyryl-CoA epimerase: fadJ; 3-hydroxyacyl-CoA dehydrogenase / enoyl-CoA hydratase / 3-hydroxybutyryl-CoA epimerase / enoyl-CoA isomerase: fadB.
- Propenoyl-CoA <=> Propanoyl-CoA. Propanoyl-CoA + NADP+ <=> Propenoyl-CoA + NADPH + H+ (R00919, EC 1.3.1.-). Catalysed by acrylyl-CoA reductase (NADPH): VK055_5135.
- 2-Hydroxymuconate <=> gamma-Oxalocrotonate (R03966, EC 5.3.2.6). Catalysed by 4-oxalocrotonate tautomerase: pptA (VK055_0588).
- 2-Hydroxy-5-methyl-cis,cis-muconate <=> 2-Oxo-5-methyl-cis-muconate (R05389, EC 5.3.2.6). Catalysed by 4-oxalocrotonate tautomerase: pptA.
- Propanal <=> Propanoyl-CoA. Propanal + NAD+ + CoA <=> Propanoyl-CoA + NADH + H+ (R09097, EC 1.2.1.87). Catalysed by propionaldehyde dehydrogenase: VK055_4309.
- 3-Oxo-OPC8-CoA <=> OPC6-CoA. OPC6-CoA + Acetyl-CoA <=> CoA + 3-Oxo-OPC8-CoA (R07891, EC 2.3.1.16). Catalysed by acetyl-CoA acyltransferase: fadA, fadI.
- 3-Oxo-OPC6-CoA <=> OPC4-CoA. OPC4-CoA + Acetyl-CoA <=> CoA + 3-Oxo-OPC6-CoA (R07895, EC 2.3.1.16). Catalysed by acetyl-CoA acyltransferase: fadA, fadI.
- 3-Oxo-OPC4-CoA <=> (+)-7-Isojasmonic acid CoA. (+)-7-Isojasmonic acid CoA + Acetyl-CoA <=> CoA + 3-Oxo-OPC4-CoA (R07899, EC 2.3.1.16). Catalysed by acetyl-CoA acyltransferase: fadA, fadI.
- 2-Oxoglutarate <=> L-Glutamate. L-Glutamate + NADP+ + H2O <=> 2-Oxoglutarate + Ammonia + NADPH + H+ (R00248, EC 1.4.1.13, 1.4.1.3, 1.4.1.4). Catalysed by glutamate dehydrogenase (NAD(P)+): gdhA (VK055_1018); glutamate dehydrogenase (NADP+): VK055_1249; glutamate synthase (NADPH) large chain: VK055_3853; glutamate synthase (NADPH) small chain: gltD (VK055_3852).
- trans-Anhydromevalonate 5-phosphate <=> Isopentenyl phosphate. trans-Anhydromevalonate 5-phosphate <=> Isopentenyl phosphate + CO2 (R12895, EC 4.1.1.126). Catalysed by flavin prenyltransferase: ubiX, bsdB, ubiX2.
- 2-Phosphoglycolate <=> Glycolate. 2-Phosphoglycolate + H2O <=> Glycolate + Orthophosphate (R01334, EC 3.1.3.18). Catalysed by phosphoglycolate phosphatase: gph6 (VK055_3714).
- Glyoxylate + L-Glutamate <=> 2-Oxoglutarate + Glycine. Glycine + 2-Oxoglutarate <=> Glyoxylate + L-Glutamate (R00372, EC 2.6.1.-). Catalysed by 2-aminoadipate transaminase: VK055_4059.
- Glyoxylate <=> Glycine. L-Alanine + Glyoxylate <=> Pyruvate + Glycine (R00369, EC 2.6.1.-). Catalysed by 2-aminoadipate transaminase: VK055_4059.
